Lactobacillus plantarum strain Nizo2259 (Tjmoutinho/Lactobacillus): Purine metabolism
Organism: Lactiplantibacillus plantarum
46 reactions and 40 genes.
The model file names no subsystems; reactions are grouped by the subsystem or pathway that their identifiers have in BiGG, VMH, KEGG or MetaCyc, so a group may be only a fragment of its pathway.

- H2O + ATP => ADP + Phosphate + H+ in the cytosol. ATP phosphohydrolase (protein-secreting) (EC 3.6.1.15, 3.6.1.3, 3.6.1.5), encoded by 1590_._234_._peg_._2535 or (1590_._234_._peg_._2044 or 1590_._234_._peg_._3354).
- ATP + APS <=> ADP + 3-phosphoadenylylsulfate + H+ in the cytosol. ATP:adenylylsulfate 3'-phosphotransferase (EC 2.7.1.25), encoded by 1590_._234_._peg_._2951.
- H2O + Guanosine 3',5'-bis(diphosphate) => PPi + GDP in the cytosol. guanosine-3',5'-bis(diphosphate) 3'-diphosphohydrolase (EC 3.1.7.2), encoded by 1590_._234_._peg_._172.
- ATP + AMP + H+ <=> 2 ADP in the cytosol. ATP:AMP phosphotransferase (EC 2.7.4.3), encoded by 1590_._234_._peg_._815.
- GTP + trdrd => H2O + dGTP + trdox in the cytosol. 2'-Deoxyguanosine 5'-triphosphate:oxydized-thioredoxin 2'-oxidoreductase (EC 1.17.4.2), encoded by 1590_._234_._peg_._2643.
- ATP + dGDP <=> ADP + dGTP in the cytosol. ATP:dGDP phosphotransferase (EC 2.7.4.6), encoded by 1590_._234_._peg_._2293.
- ATP + Deoxyguanosine <=> ADP + H+ + dGMP in the cytosol. ATP:deoxyguanosine 5'-phosphotransferase (EC 2.7.1.113), encoded by ((1590_._234_._peg_._1672 or 1590_._234_._peg_._2917) and (1590_._234_._peg_._1672 or 1590_._234_._peg_._2917)) or (1590_._234_._peg_._1672 or 1590_._234_._peg_._2917).
- ATP + H+ + dGMP <=> ADP + dGDP in the cytosol. ATP:(d)GMP phosphotransferase (EC 2.7.4.12, 2.7.4.8), encoded by 1590_._234_._peg_._546 or 1590_._234_._peg_._546.
- H2O + Adenosine <=> D-Ribose + Adenine in the cytosol. Adenosine ribohydrolase (EC 3.2.2.1, 3.2.2.7, 3.2.2.8), encoded by 1590_._234_._peg_._1337.
- H2O + Xanthosine <=> D-Ribose + XAN in the cytosol. Xanthosine ribohydrolase (EC 3.2.2.1, 3.2.2.8), encoded by 1590_._234_._peg_._1337.
- H2O + Inosine <=> D-Ribose + HYXN in the cytosol. Inosine ribohydrolase (EC 3.2.2.1, 3.2.2.2, 3.2.2.8), encoded by 1590_._234_._peg_._1337.
- H2O + Guanosine <=> D-Ribose + Guanine in the cytosol. Guanosine ribohydrolase (EC 3.2.2.1, 3.2.2.8), encoded by 1590_._234_._peg_._1337.
- PRPP + Guanine => PPi + H+ + GMP in the cytosol. GMP:diphosphate 5-phospho-alpha-D-ribosyltransferase (EC 2.4.2.22, 2.4.2.7, 2.4.2.8), encoded by 1590_._234_._peg_._1738.
- NADPH + 2 H+ + GMP => NADP + NH3 + IMP in the cytosol. inosine-5'-phosphate:NADP+ oxidoreductase (aminating) (EC 1.6.6.8, 1.7.1.7), encoded by 1590_._234_._peg_._1617.
- GTP + L-Aspartate + IMP => Phosphate + GDP + 2 H+ + Adenylosuccinate in the cytosol. IMP:L-aspartate ligase (GDP-forming) (EC 6.3.4.4), encoded by 1590_._234_._peg_._1618.
- Adenylosuccinate <=> AMP + Fumarate in the cytosol. N6-(1,2-dicarboxyethyl)AMP AMP-lyase (fumarate-forming) (EC 4.3.2.2), encoded by 1590_._234_._peg_._1619 or 1590_._234_._peg_._1619.
- SAICAR <=> H+ + Fumarate + AICAR in the cytosol. 1-(5'-Phosphoribosyl)-5-amino-4-(N-succinocarboxamide)-imidazole AMP-lyase (EC 4.3.2.2), encoded by 1590_._234_._peg_._1619 or 1590_._234_._peg_._1619.
- 10-Formyltetrahydrofolate + AICAR <=> Tetrahydrofolate + FAICAR in the cytosol. 10-Formyltetrahydrofolate:5'-phosphoribosyl-5-amino-4-imidazolecarboxamide formyltransferase (EC 2.1.2.3), encoded by 1590_._234_._peg_._1441 and 1590_._234_._peg_._1441.
- 10-Formyltetrahydrofolate + GAR <=> H+ + Tetrahydrofolate + N-Formyl-GAR in the cytosol. 10-Formyltetrahydrofolate:5'-phosphoribosylglycinamide formyltransferase (EC 2.1.2.2), encoded by 1590_._234_._peg_._1442 or 1590_._234_._peg_._1442.
- H2O + ATP + L-Glutamine + N-Formyl-GAR => ADP + Phosphate + L-Glutamate + H+ + 5'-Phosphoribosylformylglycinamidine in the cytosol. 5'-Phosphoribosylformylglycinamide:L-glutamine amido-ligase (ADP-forming) (EC 6.3.5.3), encoded by 1590_._234_._peg_._1445 and 1590_._234_._peg_._1446 and 1590_._234_._peg_._1447.
- ATP + 5'-Phosphoribosylformylglycinamidine <=> ADP + Phosphate + H+ + AIR in the cytosol. 2-(Formamido)-N1-(5-phosphoribosyl)acetamidine cyclo-ligase (ADP-forming) (EC 6.3.3.1), encoded by 1590_._234_._peg_._1443 or 1590_._234_._peg_._1443.
- H2O + IMP <=> FAICAR in the cytosol. IMP 1,2-hydrolase (decyclizing) (EC 2.1.2.3, 3.5.4.10), encoded by 1590_._234_._peg_._1441 and 1590_._234_._peg_._1441.
- H2O + NAD + IMP <=> NADH + H+ + XMP in the cytosol. IMP:NAD+ oxidoreductase (EC 1.1.1.205), encoded by 1590_._234_._peg_._1486.
- ATP + H+ + GMP <=> ADP + GDP in the cytosol. ATP:GMP phosphotransferase (EC 2.7.4.8), encoded by 1590_._234_._peg_._546 or 1590_._234_._peg_._546.
- PRPP + HYXN => PPi + H+ + IMP in the cytosol. IMP:diphosphate phospho-D-ribosyltransferase (EC 2.4.2.8), encoded by 1590_._234_._peg_._1738.
- PRPP + XAN => PPi + H+ + XMP in the cytosol. XMP:pyrophosphate phosphoribosyltransferase (EC 2.4.2.22, 2.4.2.8), encoded by 1590_._234_._peg_._1738 or 1590_._234_._peg_._1015.
- H2O + H+ + Adenine => NH3 + HYXN in the cytosol. Adenine aminohydrolase (EC 3.5.4.2), encoded by 1590_._234_._peg_._1710.
- PRPP + Adenine => PPi + AMP + H+ in the cytosol. AMP:diphosphate phospho-D-ribosyltransferase (EC 2.4.2.7, 2.4.2.8), encoded by 1590_._234_._peg_._2883 or 1590_._234_._peg_._52.
- H2O + L-Glutamine + PRPP => PPi + L-Glutamate + H+ + 5-Phosphoribosylamine in the cytosol. 5-phosphoribosylamine:diphosphate phospho-alpha-D-ribosyltransferase (glutamate-amidating) (EC 2.4.2.14), encoded by 1590_._234_._peg_._1444 or 1590_._234_._peg_._1051.
- ATP + Glycine + 5-Phosphoribosylamine => ADP + Phosphate + H+ + GAR in the cytosol. 5-Phospho-D-ribosylamine:glycine ligase (ADP-forming) (EC 6.3.4.13), encoded by 1590_._234_._peg_._1440.
- ATP + GDP <=> ADP + GTP in the cytosol. ATP:GDP phosphotransferase (EC 2.7.4.6), encoded by 1590_._234_._peg_._2293.
- ATP + L-Aspartate + 5'-Phosphoribosyl-4-carboxy-5-aminoimidazole => ADP + Phosphate + H+ + SAICAR in the cytosol. 1-(5-Phosphoribosyl)-5-amino-4-carboxyimidazole:L-aspartate ligase (ADP-forming) (EC 6.3.2.6), encoded by 1590_._234_._peg_._1448 or 1590_._234_._peg_._1443.
- ATP + IDP <=> ADP + ITP in the cytosol. ATP:IDP phosphotransferase (EC 2.7.4.6), encoded by 1590_._234_._peg_._2293.
- H2O + ADPribose => AMP + 2 H+ + ribose-5-phosphate in the cytosol. ADPribose ribophosphohydrolase (EC 3.6.1.-, 3.6.1.13, 3.6.1.21), encoded by 1590_._234_._peg_._739.
- ATP + Deoxyadenosine <=> ADP + H+ + dAMP in the cytosol. ATP:deoxyadenosine 5'-phosphotransferase (EC 2.7.1.76), encoded by (1590_._234_._peg_._1672 or 1590_._234_._peg_._2917) and (1590_._234_._peg_._1672 or 1590_._234_._peg_._2917).
- ATP + H+ + dAMP <=> ADP + dADP in the cytosol. ATP:dAMP phosphotransferase (EC 2.7.4.11, 2.7.4.3), encoded by 1590_._234_._peg_._815.
- ATP + dADP <=> ADP + dATP in the cytosol. ATP:dADP phosphotransferase (EC 2.7.4.6), encoded by 1590_._234_._peg_._2293.
- ADP + trdrd => H2O + dADP + trdox in the cytosol. 2'-Deoxyadenosine 5'-diphosphate:oxidized-thioredoxin 2'-oxidoreductase (EC 1.17.4.1), encoded by 1590_._234_._peg_._1403 and 1590_._234_._peg_._1851 and 1590_._234_._peg_._1852.
- ATP + GTP <=> AMP + 2 H+ + Guanosine 5'-triphosphate,3'-diphosphate in the cytosol. ATP:GTP 3'-diphosphotransferase (EC 2.7.6.5), encoded by 1590_._234_._peg_._172 or (1590_._234_._peg_._3112 or 1590_._234_._peg_._701).
- H2O + 2',3'-Cyclic AMP => H+ + 3'-AMP in the cytosol. 2',3'-Cyclic AMP 3'-nucleotidohydrolase (EC 3.1.4.16), encoded by 1590_._234_._peg_._636.
- H2O + 2',3'-Cyclic GMP => H+ + Gp in the cytosol. 2',3'-Cyclic GMP 3'-nucleotidohydrolase (EC 3.1.4.16), encoded by 1590_._234_._peg_._636.
- ATP + Adenosine <=> ADP + AMP + H+ in the cytosol. ATP:adenosine 5'-phosphotransferase (EC 2.7.1.20, 2.7.1.74), encoded by 1590_._234_._peg_._3034.
- GDP + trdrd => H2O + dGDP + trdox in the cytosol. 2'-Deoxyguanosine 5'-diphosphate:oxidized-thioredoxin 2'-oxidoreductase (EC 1.17.4.1), encoded by 1590_._234_._peg_._1403 and 1590_._234_._peg_._1851 and 1590_._234_._peg_._1852.
- H2O + 5-Hydroxyisourate => H+ + 5-Hydroxy-2-oxo-4-ureido-2,5-dihydro-1H-imidazole-5-carboxylate in the cytosol. 5-Hydroxyisourate amidohydrolase (EC 3.5.2.17), encoded by 1590_._234_._peg_._1428.
- 5-Hydroxy-2-oxo-4-ureido-2,5-dihydro-1H-imidazole-5-carboxylate => CO2 + (R)-Allantoin in the cytosol. rxn04457, no gene assigned.
- ATP + trdrd => H2O + dATP + trdox in the cytosol. 2'-Deoxyadenosine 5'-triphosphate:oxydized-thioredoxin 2'-oxidoreductase (EC 1.17.4.2), encoded by 1590_._234_._peg_._2643.